Generated by homology with MetaCyc database (JunGeng/Microbiota-D3): 3-hydroxypropanoate/4-hydroxybutanate cycle
Organism: Clostridium sp. HGF2
6 reactions and 8 genes.

1. carbonic anhydrase;carbonate dehydratase;beta-carbonic anhydrase, EC 4.2.1.1
   hydrogencarbonate + H+ <-> CO2 + H2O  (system)
   Genes: WP_009587590.1
   Evidence: PMID 2433278

2. acetyl-CoA C-acetyltransferase;acetoacetyl-CoA thiolase;acetyl-CoA acetyltransferase;acetoacetyl-CoA beta-ketothiolase, EC 2.3.1.9
   2 acetyl-CoA <-> acetoacetyl-CoA + CoA  (system)
   Genes: WP_008819294.1 or WP_008819296.1

3. (S)-3-hydroxybutyryl-CoA dehydrogenase;hydroxybutyryl-coA dehydrogenase;(S)-3-hydroxybutanoyl-CoA dehydrogeanse, EC 1.1.1.35
   NAD+ + (S)-3-hydroxybutanoyl-CoA <-> acetoacetyl-CoA + NADH + H+  (system)
   Genes: WP_008819292.1

4. crotonyl-CoA hydratase;(S)-3-hydroxybutanoyl-CoA hydratase;crotonase;(S)-3-hydroxybutanoyl-CoA hydro-lyase (crotonoyl-CoA-forming);3-hydroxybutyryl-CoA dehydratase, EC 4.2.1.150
   (S)-3-hydroxybutanoyl-CoA <-> crotonyl-CoA + H2O  (system)
   Genes: WP_008819291.1

5. acetyl-CoA carboxyltransferase;acetyl-CoA carboxylase;acetyl-CoA carboxytransferase;acetyl/propionyl-coa carboxylase alpha chain;Biotin carboxylase;acetyl CoA carboxytransferase, EC 2.1.3.15
   acetyl-CoA + a [BCCP dimer]-N6-carboxybiotinyl-L-lysine -> malonyl-CoA + a [BCCP dimer]-N6-biotinyl-L-lysine  (system)
   Genes: WP_008817875.1 or WP_009588624.1

6. biotin carboxylase;Biotin carboxylase, EC 6.3.4.14
   ATP + hydrogencarbonate + a [BCCP dimer]-N6-biotinyl-L-lysine -> ADP + H+ + phosphate + a [BCCP dimer]-N6-carboxybiotinyl-L-lysine  (system)
   Genes: WP_009588564.1